metaCyc (sthiele/pyasp): volatile benzenoid biosynthesis I (ester formation)
Organism: an organism or community that the file does not name
4 reactions.
The model file names no subsystems; reactions are grouped by the subsystem or pathway that their identifiers have in BiGG, VMH, KEGG or MetaCyc, so a group may be only a fragment of its pathway.

- benzoate: C7H5O2 + S-adenosyl-L-methionine: C15H23N6O5S <=> methylbenzoate: C8H8O2 + S-adenosyl-L-homocysteine: C14H20N6O5S in the CCO-CYTOSOL. RXN-6722, no gene assigned.
- salicylate: C7H5O3 + S-adenosyl-L-methionine: C15H23N6O5S <=> methylsalicylate: C8H8O3 + S-adenosyl-L-homocysteine: C14H20N6O5S in the CCO-CYTOSOL. RXN-6723, no gene assigned.
- benzyl alcohol: C7H8O + benzoyl-CoA: C28H36N7O17P3S <=> benzylbenzoate: C14H12O2 + coenzyme A: C21H32N7O16P3S in the CCO-CYTOSOL. benzoyl-CoA:benzyl alcohol O-benzoyltransferase, no gene assigned.
- benzyl alcohol: C7H8O + acetyl-CoA: C23H34N7O17P3S <=> benzylacetate: C9H10O2 + coenzyme A: C21H32N7O16P3S in the CCO-CYTOSOL. RXN-6762, no gene assigned.